A KEGG organism pathway
Organism: Deinococcus aquaticus (Prokaryotes > Bacteria > Deinococcota > Deinococcus)
Derived from the reference map by orthology, which does not show that the pathway is active here.

## Reaction sequence 1
Step 1: ADP => dADP. dADP + Thioredoxin disulfide + H2O <=> Thioredoxin + ADP (R02017, EC 1.17.4.1). Catalysed by ribonucleoside-diphosphate reductase alpha chain: M8445_07320, nrdE (M8445_11260); ribonucleoside-diphosphate reductase beta chain: M8445_11255.
Step 2: dADP <=> dATP. ATP + dADP <=> ADP + dATP (R01137, EC 2.7.4.6). Catalysed by nucleoside-diphosphate kinase: ndk (M8445_01650).
Step 3: New starting compound: GDP => dGDP. dGDP + Thioredoxin disulfide + H2O <=> GDP + Thioredoxin (R02019, EC 1.17.4.1). Catalysed by ribonucleoside-diphosphate reductase alpha chain: M8445_07320, nrdE; ribonucleoside-diphosphate reductase beta chain: M8445_11255.
Step 4: dGDP <=> dGTP. ATP + dGDP <=> ADP + dGTP (R01857, EC 2.7.4.6). Catalysed by nucleoside-diphosphate kinase: ndk.
Step 5: New starting compound: CDP => dCDP. dCDP + Thioredoxin disulfide + H2O <=> Thioredoxin + CDP (R02024, EC 1.17.4.1). Catalysed by ribonucleoside-diphosphate reductase alpha chain: M8445_07320, nrdE; ribonucleoside-diphosphate reductase beta chain: M8445_11255.
Step 6: dCDP <=> dCTP. ATP + dCDP <=> ADP + dCTP (R02326, EC 2.7.4.6). Catalysed by nucleoside-diphosphate kinase: ndk.
Step 7: New starting compound: UDP <=> dUDP. dUDP + Thioredoxin disulfide + H2O <=> Thioredoxin + UDP (R02018, EC 1.17.4.1). Catalysed by ribonucleoside-diphosphate reductase alpha chain: M8445_07320, nrdE; ribonucleoside-diphosphate reductase beta chain: M8445_11255.
Step 8: dUDP <=> dUTP. ATP + dUDP <=> ADP + dUTP (R02331, EC 2.7.4.6). Catalysed by nucleoside-diphosphate kinase: ndk.

## Reaction sequence 2
Step 1: IMP => Xanthosine 5'-phosphate. IMP + NAD+ + H2O <=> Xanthosine 5'-phosphate + NADH + H+ (R01130, EC 1.1.1.205). Catalysed by IMP dehydrogenase: guaB (M8445_08890).
Step 2: Xanthosine 5'-phosphate => GMP. ATP + Xanthosine 5'-phosphate + Ammonia <=> AMP + Diphosphate + GMP (R01230, EC 6.3.5.2). Catalysed by GMP synthase (glutamine-hydrolysing): guaA (M8445_09775). Alternatively: ATP + Xanthosine 5'-phosphate + L-Glutamine + H2O <=> AMP + Diphosphate + GMP + L-Glutamate (R01231, EC 6.3.5.2). Catalysed by GMP synthase (glutamine-hydrolysing): guaA.
Step 3: GMP <=> GDP. ATP + GMP <=> ADP + GDP (R00332, EC 2.7.4.8). Catalysed by guanylate kinase: gmk (M8445_04530).
Step 4: GDP <=> GTP. ATP + GDP <=> ADP + GTP (R00330, EC 2.7.4.6). Catalysed by nucleoside-diphosphate kinase: ndk.

## Reaction sequence 3
Step 1: UMP <=> UDP. ATP + UMP <=> ADP + UDP (R00158, EC 2.7.4.22). Catalysed by uridylate kinase: pyrH (M8445_10820).
Step 2: UDP <=> UTP. ATP + UDP <=> ADP + UTP (R00156, EC 2.7.4.6). Catalysed by nucleoside-diphosphate kinase: ndk.
Step 3: UTP => CTP. ATP + UTP + Ammonia <=> ADP + Orthophosphate + CTP (R00571, EC 6.3.4.2). Catalysed by CTP synthase: M8445_09120. Alternatively: ATP + UTP + L-Glutamine + H2O <=> ADP + Orthophosphate + CTP + L-Glutamate (R00573, EC 6.3.4.2). Catalysed by CTP synthase: M8445_09120.
Step 4: CTP <=> CDP. ATP + CDP <=> ADP + CTP (R00570, EC 2.7.4.6). Catalysed by nucleoside-diphosphate kinase: ndk.

## Reaction sequence 4 (genes listed for only part of it)
Step 1: AMP => IMP. Reaction R00181. No gene is listed for this step.
Step 2: IMP => Inosine. IMP + H2O <=> Inosine + Orthophosphate (R01126, EC 3.1.3.5). Catalysed by 5'-nucleotidase: M8445_00735, M8445_10000; 5'/3'-nucleotidase: surE (M8445_04845).
Step 3: From the substrate of step 1: AMP => Adenosine. AMP + H2O <=> Adenosine + Orthophosphate (R00183, EC 3.1.3.5). Catalysed by 5'-nucleotidase: M8445_00735, M8445_10000; 5'/3'-nucleotidase: surE.
Step 4: Adenosine => Inosine. Adenosine + H2O <=> Inosine + Ammonia (R01560, EC 3.5.4.4). Catalysed by purine-nucleoside/S-methyl-5'-thioadenosine phosphorylase / adenosine deaminase: pgeF (M8445_06315).
Step 5: Inosine <=> Hypoxanthine. Inosine + Orthophosphate <=> Hypoxanthine + alpha-D-Ribose 1-phosphate (R01863, EC 2.4.2.1). Catalysed by purine-nucleoside phosphorylase: M8445_01400, deoD (M8445_11990); purine-nucleoside/S-methyl-5'-thioadenosine phosphorylase / adenosine deaminase: pgeF.
Step 6: Hypoxanthine => Xanthine. Hypoxanthine + NAD+ + H2O <=> Xanthine + NADH + H+ (R01768, EC 1.17.1.4). Catalysed by xanthine dehydrogenase YagR molybdenum-binding subunit: M8445_09420, M8445_12825; xanthine dehydrogenase YagS FAD-binding subunit: M8445_09415, M8445_12830; xanthine dehydrogenase small subunit: M8445_16210; xanthine dehydrogenase large subunit: xdhB (M8445_16215); xanthine dehydrogenase YagT iron-sulfur-binding subunit: M8445_09410, M8445_12835.
Step 7: Xanthine => Urate. Xanthine + NAD+ + H2O <=> Urate + NADH + H+ (R02103, EC 1.17.1.4). Catalysed by xanthine dehydrogenase YagR molybdenum-binding subunit: M8445_09420, M8445_12825; xanthine dehydrogenase YagS FAD-binding subunit: M8445_09415, M8445_12830; xanthine dehydrogenase small subunit: M8445_16210; xanthine dehydrogenase large subunit: xdhB; xanthine dehydrogenase YagT iron-sulfur-binding subunit: M8445_09410, M8445_12835.

## Reaction sequence 5
Step 1: IMP => N6-(1,2-Dicarboxyethyl)-AMP. GTP + IMP + L-Aspartate <=> GDP + Orthophosphate + N6-(1,2-Dicarboxyethyl)-AMP (R01135, EC 6.3.4.4). Catalysed by adenylosuccinate synthase: M8445_02705.
Step 2: N6-(1,2-Dicarboxyethyl)-AMP => AMP. N6-(1,2-Dicarboxyethyl)-AMP <=> Fumarate + AMP (R01083, EC 4.3.2.2). Catalysed by adenylosuccinate lyase: purB (M8445_14645).
Step 3: AMP <=> ADP. ATP + AMP <=> 2 ADP (R00127, EC 2.7.4.3). Catalysed by adenylate kinase: M8445_01765.
Step 4: ADP <=> ATP. ATP + NDP <=> ADP + Nucleoside triphosphate (R00331, EC 2.7.4.6). Catalysed by nucleoside-diphosphate kinase: ndk.

## Reaction sequence 6
Step 1: GMP => Guanosine. GMP + H2O <=> Guanosine + Orthophosphate (R01227, EC 3.1.3.5). Catalysed by 5'-nucleotidase: M8445_00735, M8445_10000; 5'/3'-nucleotidase: surE.
Step 2: Guanosine <=> Guanine. Guanosine + Orthophosphate <=> Guanine + alpha-D-Ribose 1-phosphate (R02147, EC 2.4.2.1). Catalysed by purine-nucleoside phosphorylase: M8445_01400, deoD; purine-nucleoside/S-methyl-5'-thioadenosine phosphorylase / adenosine deaminase: pgeF.
Step 3: Guanine => Xanthine. Guanine + H2O <=> Xanthine + Ammonia (R01676, EC 3.5.4.3). Catalysed by guanine deaminase: guaD (M8445_16225).
Step 4: Xanthine => Urate. Reaction R02103 (M8445_09420, M8445_12825, M8445_09415, M8445_12830, M8445_16210, xdhB, M8445_09410, M8445_12835), as in step 7 of reaction sequence 4.

## Reaction sequence 7 (genes listed for only part of it)
Step 1: UDP <=> dUDP. Reaction R02018 (M8445_07320, nrdE, M8445_11255), as in step 7 of reaction sequence 1.
Step 2: dUDP <=> dUTP. Reaction R02331 (ndk), as in step 8 of reaction sequence 1.
Step 3: dUTP => dUMP. Reaction R02100. No gene is listed for this step.
Step 4: dUMP => dTMP. dUMP + 5,10-Methylenetetrahydrofolate <=> Dihydrofolate + dTMP (R02101, EC 2.1.1.45). Catalysed by thymidylate synthase: M8445_04915.
Step 5: dTMP => dTDP. ATP + dTMP <=> ADP + dTDP (R02094, EC 2.7.4.9). Catalysed by dTMP kinase: tmk (M8445_10165).
Step 6: dTDP <=> dTTP. ATP + dTDP <=> ADP + dTTP (R02093, EC 2.7.4.6). Catalysed by nucleoside-diphosphate kinase: ndk.

## Further reactions
- Adenine <=> AMP. AMP + Diphosphate <=> Adenine + 5-Phospho-alpha-D-ribose 1-diphosphate (R00190, EC 2.4.2.7). Catalysed by adenine phosphoribosyltransferase: M8445_11675.
- Adenine => Hypoxanthine. Adenine + H2O <=> Hypoxanthine + Ammonia (R01244, EC 3.5.4.2). Catalysed by adenine deaminase: M8445_02210.
- Hypoxanthine => IMP. IMP + Diphosphate <=> Hypoxanthine + 5-Phospho-alpha-D-ribose 1-diphosphate (R01132, EC 2.4.2.8). Catalysed by hypoxanthine phosphoribosyltransferase: hpt (M8445_11485).
- dGTP => Deoxyguanosine. dGTP + H2O <=> Deoxyguanosine + Triphosphate (R01856, EC 3.1.5.1). Catalysed by dGTPase: dgt (M8445_09860).
- dGMP => Deoxyguanosine. dGMP + H2O <=> Deoxyguanosine + Orthophosphate (R01968, EC 3.1.3.5). Catalysed by 5'-nucleotidase: M8445_00735, M8445_10000; 5'/3'-nucleotidase: surE.
- Deoxyguanosine <=> Guanine. Deoxyguanosine + Orthophosphate <=> Guanine + 2-Deoxy-D-ribose 1-phosphate (R01969, EC 2.4.2.1). Catalysed by purine-nucleoside phosphorylase: M8445_01400, deoD.
- Guanine => GMP. GMP + Diphosphate <=> Guanine + 5-Phospho-alpha-D-ribose 1-diphosphate (R01229, EC 2.4.2.22, 2.4.2.8). Catalysed by hypoxanthine phosphoribosyltransferase: hpt; xanthine phosphoribosyltransferase: xpt (M8445_02220).
- dGMP <=> dGDP. ATP + dGMP <=> ADP + dGDP (R02090, EC 2.7.4.8). Catalysed by guanylate kinase: gmk.
- Uracil => UMP. UMP + Diphosphate <=> Uracil + 5-Phospho-alpha-D-ribose 1-diphosphate (R00966, EC 2.4.2.9). Catalysed by uracil phosphoribosyltransferase: upp (M8445_13380); pyrimidine operon attenuation protein / uracil phosphoribosyltransferase: pyrR (M8445_02655).
- UMP => Uridine. UMP + H2O <=> Uridine + Orthophosphate (R00963, EC 3.1.3.5). Catalysed by 5'-nucleotidase: M8445_00735, M8445_10000; 5'/3'-nucleotidase: surE.
- Uridine => UMP. ATP + Uridine <=> ADP + UMP (R00964, EC 2.7.1.48). Catalysed by uridine kinase: udk (M8445_05170).
- Uridine => UMP. GTP + Uridine <=> GDP + UMP (R00968, EC 2.7.1.48). Catalysed by uridine kinase: udk.
- Uridine <=> Uracil. Uridine + Orthophosphate <=> Uracil + alpha-D-Ribose 1-phosphate (R01876, EC 2.4.2.2). Catalysed by pyrimidine-nucleoside phosphorylase: M8445_05475.
- CMP => Cytidine. CMP + H2O <=> Cytidine + Orthophosphate (R00511, EC 3.1.3.5). Catalysed by 5'-nucleotidase: M8445_00735, M8445_10000; 5'/3'-nucleotidase: surE.
- Cytidine => CMP. ATP + Cytidine <=> ADP + CMP (R00513, EC 2.7.1.48). Catalysed by uridine kinase: udk.
- CMP <=> CDP. ATP + CMP <=> ADP + CDP (R00512, EC 2.7.4.25). Catalysed by CMP/dCMP kinase: cmk (M8445_05760).
- Cytidine => CMP. GTP + Cytidine <=> GDP + CMP (R00517, EC 2.7.1.48). Catalysed by uridine kinase: udk.
- Cytidine => Uridine. Cytidine + H2O <=> Uridine + Ammonia (R01878, EC 3.5.4.5). Catalysed by cytidine deaminase: cdd (M8445_13935).
- Cytidine <=> Cytosine. Cytidine + Orthophosphate <=> Cytosine + alpha-D-Ribose 1-phosphate (R02296, EC 2.4.2.2). Catalysed by pyrimidine-nucleoside phosphorylase: M8445_05475.
- dCMP => dUMP. dCMP + H2O <=> dUMP + Ammonia (R01663, EC 3.5.4.12). Catalysed by dCMP deaminase: M8445_04920.
- dUMP => dUDP. ATP + dUMP <=> ADP + dUDP (R02098, EC 2.7.4.9). Catalysed by dTMP kinase: tmk.
- dUMP => Deoxyuridine. dUMP + H2O <=> Deoxyuridine + Orthophosphate (R02102, EC 3.1.3.5). Catalysed by 5'-nucleotidase: M8445_00735, M8445_10000; 5'/3'-nucleotidase: surE.
- Deoxyuridine => dUMP. ATP + Deoxyuridine <=> ADP + dUMP (R02099, EC 2.7.1.21). Catalysed by thymidine kinase: M8445_00110.
- dCMP => Deoxycytidine. dCMP + H2O <=> Deoxycytidine + Orthophosphate (R01664, EC 3.1.3.5). Catalysed by 5'-nucleotidase: M8445_00735, M8445_10000; 5'/3'-nucleotidase: surE.
- dCMP <=> dCDP. ATP + dCMP <=> ADP + dCDP (R01665, EC 2.7.4.25). Catalysed by CMP/dCMP kinase: cmk.
- Deoxycytidine => Deoxyuridine. Deoxycytidine + H2O <=> Deoxyuridine + Ammonia (R02485, EC 3.5.4.5). Catalysed by cytidine deaminase: cdd.
- dTMP => Thymidine. dTMP + H2O <=> Thymidine + Orthophosphate (R01569, EC 3.1.3.5). Catalysed by 5'-nucleotidase: M8445_00735, M8445_10000; 5'/3'-nucleotidase: surE.
- Thymidine => dTMP. ATP + Thymidine <=> ADP + dTMP (R01567, EC 2.7.1.21). Catalysed by thymidine kinase: M8445_00110.
- Thymidine <=> Thymine. Thymidine + Orthophosphate <=> Thymine + 2-Deoxy-D-ribose 1-phosphate (R01570, EC 2.4.2.2). Catalysed by pyrimidine-nucleoside phosphorylase: M8445_05475.
- dTTP => dTMP. dTTP + H2O <=> dTMP + Diphosphate (R11323, EC 3.6.1.-). Catalysed by nucleoside triphosphate pyrophosphatase: M8445_13585.
- Adenosine <=> Adenine. Adenosine + Orthophosphate <=> Adenine + alpha-D-Ribose 1-phosphate (R01561, EC 2.4.2.1). Catalysed by purine-nucleoside phosphorylase: M8445_01400, deoD; purine-nucleoside/S-methyl-5'-thioadenosine phosphorylase / adenosine deaminase: pgeF.
- Xanthine => Xanthosine 5'-phosphate. Xanthosine 5'-phosphate + Diphosphate <=> Xanthine + 5-Phospho-alpha-D-ribose 1-diphosphate (R02142, EC 2.4.2.22, 2.4.2.8). Catalysed by hypoxanthine phosphoribosyltransferase: hpt; xanthine phosphoribosyltransferase: xpt.
- Xanthosine 5'-phosphate => Xanthosine. Xanthosine 5'-phosphate + H2O <=> Xanthosine + Orthophosphate (R02719, EC 3.1.3.5). Catalysed by 5'-nucleotidase: M8445_00735, M8445_10000; 5'/3'-nucleotidase: surE.
- Xanthosine <=> Xanthine. Xanthosine + Orthophosphate <=> Xanthine + alpha-D-Ribose 1-phosphate (R02297, EC 2.4.2.1). Catalysed by purine-nucleoside phosphorylase: M8445_01400, deoD.
- UTP => UMP. UTP + H2O <=> UMP + Diphosphate (R00662, EC 3.6.1.-). Catalysed by nucleoside triphosphate pyrophosphatase: M8445_13585.
- CTP => CMP. CTP + H2O <=> CMP + Diphosphate (R00515, EC 3.6.1.-). Catalysed by nucleoside triphosphate pyrophosphatase: M8445_13585.
- XTP => Xanthosine 5'-phosphate. XTP + H2O <=> Xanthosine 5'-phosphate + Diphosphate (R02720, EC 3.6.1.66). Catalysed by XTP/dITP diphosphohydrolase: rdgB (M8445_02140).
- dIDP <=> dITP. ATP + dIDP <=> ADP + dITP (R03530, EC 2.7.4.6). Catalysed by nucleoside-diphosphate kinase: ndk.
- dITP => 2'-Deoxyinosine 5'-phosphate. dITP + H2O <=> 2'-Deoxyinosine 5'-phosphate + Diphosphate (R03531, EC 3.6.1.66). Catalysed by XTP/dITP diphosphohydrolase: rdgB.
- 2'-Deoxyinosine 5'-phosphate => Deoxyinosine. 2'-Deoxyinosine 5'-phosphate + H2O <=> Deoxyinosine + Orthophosphate (R12958, EC 3.1.3.5). Catalysed by 5'-nucleotidase: M8445_00735, M8445_10000; 5'/3'-nucleotidase: surE.
- Deoxyinosine <=> Hypoxanthine. Deoxyinosine + Orthophosphate <=> Hypoxanthine + 2-Deoxy-D-ribose 1-phosphate (R02748, EC 2.4.2.1). Catalysed by purine-nucleoside phosphorylase: M8445_01400, deoD.
- XTP => XDP. XTP + H2O <=> XDP + Orthophosphate (R12589, EC 3.6.1.73). Catalysed by inosine/xanthosine triphosphatase: M8445_13455.
- ITP => IDP. ITP + H2O <=> IDP + Orthophosphate (R00719, EC 3.6.1.73). Catalysed by inosine/xanthosine triphosphatase: M8445_13455.
- IDP <=> ITP. ATP + IDP <=> ADP + ITP (R00722, EC 2.7.4.6). Catalysed by nucleoside-diphosphate kinase: ndk.
- dAMP <=> dADP. ATP + dAMP <=> ADP + dADP (R01547, EC 2.7.4.3). Catalysed by adenylate kinase: M8445_01765.
- dAMP => Deoxyadenosine. dAMP + H2O <=> Deoxyadenosine + Orthophosphate (R02088, EC 3.1.3.5). Catalysed by 5'-nucleotidase: M8445_00735, M8445_10000; 5'/3'-nucleotidase: surE.
- Deoxyadenosine <=> Adenine. Deoxyadenosine + Orthophosphate <=> Adenine + 2-Deoxy-D-ribose 1-phosphate (R02557, EC 2.4.2.1). Catalysed by purine-nucleoside phosphorylase: M8445_01400, deoD.

The pathway described above: Nucleotide metabolism - Deinococcus aquaticus
KEGG pathway daqu01232
Class: Pathway map

## Modules complete in this genome
- Adenine ribonucleotide biosynthesis, IMP => ADP,ATP (M00049)
- Guanine ribonucleotide biosynthesis, IMP => GDP,GTP (M00050)
- Pyrimidine ribonucleotide biosynthesis, UMP => UDP/UTP,CDP/CTP (M00052)
- Deoxyribonucleotide biosynthesis, ADP/GDP/CDP/UDP => dATP/dGTP/dCTP/dUTP (M00053)
- Guanine ribonucleotide degradation, GMP => Urate (M00959)
- Adenine ribonucleotide degradation, AMP => Urate (M00958)
